alpha-tomatine degradation in an organism or community that the file does not name
Subsystem of SRR22360818_bin.16 (ParkinsonLab/Chicken_microbiome), a genome-scale metabolic model of an organism or community that the file does not name. It holds 15 reactions and 1 gene.

1. cellobiose glucohydrolase, EC 3.2.1.21
   H2O + CELB -> 2 beta-D-Glucose  (cytosol)
   Genes: k141_18997_8116_5918

2. cellobiose glucohydrolase, EC 3.2.1.21
   H2O + CELB -> 2 D-Glucose  (cytosol)
   Genes: k141_18997_8116_5918

3. beta-glucosidase (methyl-alpha-D-glucoside), EC 3.2.1.21
   H2O + alpha-Methyl-D-glucoside <-> D-Glucose + Methanol  (cytosol)
   Genes: k141_18997_8116_5918

4. beta-glucosidase, EC 3.2.1.21
   H2O + beta-Methylglucoside <-> D-Glucose + Methanol  (cytosol)
   Genes: k141_18997_8116_5918

5. beta-D-Glucosyl-2-coumarinate glucohydrolase, EC 3.2.1.21
   H2O + beta-D-Glucosyl-2-coumarinate -> D-Glucose + 2-Coumarinate  (cytosol)
   Genes: k141_18997_8116_5918

6. D-Glucoside glucohydrolase, EC 3.2.1.21
   H2O + D-Glucoside -> D-Glucose + ROH  (cytosol)
   Genes: k141_18997_8116_5918

7. Cyanoglycoside glucohydrolase, EC 3.2.1.21
   H2O + Cyanoglycoside -> D-Glucose + Cyanohydrin  (cytosol)
   Genes: k141_18997_8116_5918
   KEGG R04949; MetaNetX MNXR109242

8. cellobiose glucohydrolase, EC 3.2.1.21
   H2O + beta-Cellobiose -> 2 beta-D-Glucose  (cytosol)
   Genes: k141_18997_8116_5918

9. cellobiose glucohydrolase, EC 3.2.1.21
   H2O + alpha-Cellobiose -> 2 ALPHA-D-GLUCOSE  (cytosol)
   Genes: k141_18997_8116_5918

10. Cyanoglycoside glucohydrolase, EC 3.2.1.21
   H2O + Cyanoglycoside -> beta-D-Glucose + Cyanohydrin  (cytosol)
   Genes: k141_18997_8116_5918

11. Cyanoglycoside glucohydrolase, EC 3.2.1.21
   H2O + Cyanoglycoside -> Cyanohydrin + ALPHA-D-GLUCOSE  (cytosol)
   Genes: k141_18997_8116_5918

12. beta-D-Glucosyl-2-coumarinate glucohydrolase, EC 3.2.1.21
   H2O + beta-D-Glucosyl-2-coumarinate -> beta-D-Glucose + 2-Coumarinate  (cytosol)
   Genes: k141_18997_8116_5918

13. beta-D-Glucosyl-2-coumarinate glucohydrolase, EC 3.2.1.21
   H2O + beta-D-Glucosyl-2-coumarinate -> 2-Coumarinate + ALPHA-D-GLUCOSE  (cytosol)
   Genes: k141_18997_8116_5918

14. 1,4-beta-D-Glucan glucohydrolase, EC 3.2.1.21
   H2O + Cellulose -> beta-D-Glucose  (cytosol)
   Genes: k141_18997_8116_5918

15. Extracellular cellulose degradation, EC 3.2.1.21
   499 H2O + Cellulose-e0 -> 500 D-Glucose  (extracellular space)
   Genes: k141_18997_8116_5918